Fatty acid synthesis in Escherichia coli PA42
Subsystem of AGORA2 Escherichia coli PA42, a genome-scale metabolic model of Escherichia coli PA42, version 2.01. It holds 126 reactions and 10 genes.

1. 2-methylpropionyl-ACPmalonyl-[acyl-carrier-protein] C-acyltransferase (decarboxylating) (3OAS2M3), EC 2.3.1.41
   2-methylpropionyl-ACP,isobutyryl-ACP + H+ + Malonyl-[acyl-carrier protein] → 4-methyl-3-oxo-pentanoyl-ACP + acyl carrier protein + CO2  (cytosol)
   Genes: (ECPA42_RS18275 or ECPA42_RS17485) and ECPA42_RS17505
   MetaNetX MNXR47568

2. 4-methyl-3-oxo-pentanoyl-ACPNADP+ oxidoreductase (3OAR4M5), EC 1.1.1.100
   4-methyl-3-oxo-pentanoyl-ACP + H+ + NADPH ⇌ 4-methyl-3-hydroxy-pentanoyl-ACP + NADP+  (cytosol)
   Genes: ECPA42_RS18295 or ECPA42_RS17495
   MetaNetX MNXR27684

3. 3-methylbutanoyl-ACPmalonyl-[acyl-carrier-protein] C-acyltransferase (decarboxylating) (3OAS3M4), EC 2.3.1.41
   3-methylbutanoyl-ACP,isovaleryl-ACP + H+ + Malonyl-[acyl-carrier protein] → 5-methyl-3-oxo-hexanoyl-ACP + acyl carrier protein + CO2  (cytosol)
   Genes: (ECPA42_RS18275 or ECPA42_RS17485) and ECPA42_RS17505
   MetaNetX MNXR47561

4. 5-methyl-3-oxo-hexanoyl-ACPNADP+ oxidoreductase (3OAR5M6), EC 1.1.1.100
   5-methyl-3-oxo-hexanoyl-ACP + H+ + NADPH ⇌ 5-methyl-3-hydroxy-hexanoyl-ACP + NADP+  (cytosol)
   Genes: ECPA42_RS17495 or ECPA42_RS18295
   MetaNetX MNXR27659

5. 5-methyl-3-hydroxy-hexanoyl-ACP hydro-lyase (3HAD5M6), EC 4.2.1.59
   5-methyl-3-hydroxy-hexanoyl-ACP → 5-methyl-trans-hex-2-enoyl-ACP + H2O  (cytosol)
   MetaNetX MNXR27660

6. 5-methyl-trans-hex-2-enoyl-ACPNAD+ oxidoreductase (A-specific) (EAR5M6x), EC 1.3.1.9
   5-methyl-trans-hex-2-enoyl-ACP + H+ + NADH → 5-methyl-hexanoyl-ACP + NAD+  (cytosol)
   Genes: ECPA42_RS15590
   MetaNetX MNXR27713

7. 5-methyl-hexanoyl-ACPmalonyl-[acyl-carrier-protein] C-acyltransferase (decarboxylating) (3OAS5M6), EC 2.3.1.41
   5-methyl-hexanoyl-ACP + H+ + Malonyl-[acyl-carrier protein] → 7-methyl-3-oxo-octanoyl-ACP + acyl carrier protein + CO2  (cytosol)
   Genes: (ECPA42_RS17485 or ECPA42_RS18275) and ECPA42_RS17505
   MetaNetX MNXR47562

8. 7-methyl-3-oxo-octanoyl-ACPNADP+ oxidoreductase (3OAR7M8), EC 1.1.1.100
   7-methyl-3-oxo-octanoyl-ACP + H+ + NADPH ⇌ 7-methyl-3-hydroxy-octanoyl-ACP + NADP+  (cytosol)
   Genes: ECPA42_RS18295 or ECPA42_RS17495
   MetaNetX MNXR27663

9. 7-methyl-3-hydroxy-octanoyl-ACP hydro-lyase (3HAD7M8), EC 4.2.1.59
   7-methyl-3-hydroxy-octanoyl-ACP → 7-methyl-trans-oct-2-enoyl-ACP + H2O  (cytosol)
   MetaNetX MNXR27664

10. 7-methyl-trans-oct-2-enoyl-ACPNAD+ oxidoreductase (A-specific) (EAR7M8x), EC 1.3.1.9
   7-methyl-trans-oct-2-enoyl-ACP + H+ + NADH → 7-methyl-octanoyl-ACP + NAD+  (cytosol)
   Genes: ECPA42_RS15590
   MetaNetX MNXR27714

11. 7-methyl-octanoyl-ACPmalonyl-[acyl-carrier-protein] C-acyltransferase (decarboxylating) (3OAS7M8), EC 2.3.1.41
   7-methyl-octanoyl-ACP + H+ + Malonyl-[acyl-carrier protein] → 9-methyl-3-oxo-decanoyl-ACP + acyl carrier protein + CO2  (cytosol)
   Genes: (ECPA42_RS18275 or ECPA42_RS17485) and ECPA42_RS17505
   MetaNetX MNXR47563

12. 9-methyl-3-oxo-decanoyl-ACPNADP+ oxidoreductase (3OAR9M10), EC 1.1.1.100
   9-methyl-3-oxo-decanoyl-ACP + H+ + NADPH ⇌ 9-methyl-3-hydroxy-decanoyl-ACP + NADP+  (cytosol)
   Genes: ECPA42_RS18295 or ECPA42_RS17495
   MetaNetX MNXR27667

13. 9-methyl-3-hydroxy-decanoyl-ACP hydro-lyase (3HAD9M10), EC 4.2.1.59
   9-methyl-3-hydroxy-decanoyl-ACP → 9-methyl-trans-dec-2-enoyl-ACP + H2O  (cytosol)
   MetaNetX MNXR27668

14. 9-methyl-trans-dec-2-enoyl-ACPNAD+ oxidoreductase (A-specific) (EAR9M10x), EC 1.3.1.9
   9-methyl-trans-dec-2-enoyl-ACP + H+ + NADH → 9-methyl-decanoyl-ACP + NAD+  (cytosol)
   Genes: ECPA42_RS15590
   MetaNetX MNXR27715

15. 9-methyl-decanoyl-ACPmalonyl-[acyl-carrier-protein] C-acyltransferase (decarboxylating) (3OAS9M10), EC 2.3.1.41
   9-methyl-decanoyl-ACP + H+ + Malonyl-[acyl-carrier protein] → 11-methyl-3-oxo-dodecanoyl-ACP + acyl carrier protein + CO2  (cytosol)
   Genes: (ECPA42_RS17485 or ECPA42_RS18275) and ECPA42_RS17505
   MetaNetX MNXR47564

16. 11-methyl-3-oxo-dodecanoyl-ACPNADP+ oxidoreductase (3OAR11M12), EC 1.1.1.100
   11-methyl-3-oxo-dodecanoyl-ACP + H+ + NADPH ⇌ 11-methyl-3-hydroxy-dodecanoyl-ACP + NADP+  (cytosol)
   Genes: ECPA42_RS18295 or ECPA42_RS17495
   MetaNetX MNXR27671

17. 11-methyl-3-hydroxy-dodecanoyl-ACP hydro-lyase (3HAD11M12), EC 4.2.1.59
   11-methyl-3-hydroxy-dodecanoyl-ACP → 11-methyl-trans-dodec-2-enoyl-ACP + H2O  (cytosol)
   MetaNetX MNXR27672

18. 11-methyl-trans-dodec-2-enoyl-ACPNAD+ oxidoreductase (A-specific) (EAR11M12x), EC 1.3.1.9
   11-methyl-trans-dodec-2-enoyl-ACP + H+ + NADH → 11-methyl-dodecanoyl-ACP + NAD+  (cytosol)
   Genes: ECPA42_RS15590
   MetaNetX MNXR27716

19. 11-methyl-dodecanoyl-ACPmalonyl-[acyl-carrier-protein] C-acyltransferase (decarboxylating) (3OAS11M12), EC 2.3.1.41
   11-methyl-dodecanoyl-ACP + H+ + Malonyl-[acyl-carrier protein] → 13-methyl-3-oxo-tetra-decanoyl-ACP + acyl carrier protein + CO2  (cytosol)
   Genes: (ECPA42_RS17485 or ECPA42_RS18275) and ECPA42_RS17505
   MetaNetX MNXR47565

20. 13-methyl-3-oxo-tetra-decanoyl-ACPNADP+ oxidoreductase (3OAR13M14), EC 1.1.1.100
   13-methyl-3-oxo-tetra-decanoyl-ACP + H+ + NADPH ⇌ 13-methyl-3-hydroxy-tetra-decanoyl-ACP + NADP+  (cytosol)
   Genes: ECPA42_RS17495 or ECPA42_RS18295
   MetaNetX MNXR27675

21. 13-methyl-3-hydroxy-tetra-decanoyl-ACP hydro-lyase (3HAD13M14), EC 4.2.1.59
   13-methyl-3-hydroxy-tetra-decanoyl-ACP → 13-methyl-trans-tetra-dec-2-enoyl-ACP + H2O  (cytosol)
   MetaNetX MNXR27676

22. 13-methyl-trans-tetra-dec-2-enoyl-ACPNAD+ oxidoreductase (A-specific) (EAR13M14x), EC 1.3.1.9
   13-methyl-trans-tetra-dec-2-enoyl-ACP + H+ + NADH → 13-methyl-tetra-decanoyl-ACP + NAD+  (cytosol)
   Genes: ECPA42_RS15590
   MetaNetX MNXR27717

23. 13-methyl-tetra-decanoyl-ACPmalonyl-[acyl-carrier-protein] C-acyltransferase (decarboxylating) (3OAS13M14), EC 2.3.1.41
   13-methyl-tetra-decanoyl-ACP + H+ + Malonyl-[acyl-carrier protein] → 15-methyl-3-oxo-hexa-decanoyl-ACP + acyl carrier protein + CO2  (cytosol)
   Genes: (ECPA42_RS17485 or ECPA42_RS18275) and ECPA42_RS17505
   MetaNetX MNXR47566

24. 15-methyl-3-oxo-hexa-decanoyl-ACPNADP+ oxidoreductase (3OAR15M16), EC 1.1.1.100
   15-methyl-3-oxo-hexa-decanoyl-ACP + H+ + NADPH ⇌ 15-methyl-3-hydroxy-hexa-decanoyl-ACP + NADP+  (cytosol)
   Genes: ECPA42_RS17495 or ECPA42_RS18295
   MetaNetX MNXR27679

25. 15-methyl-3-hydroxy-hexa-decanoyl-ACP hydro-lyase (3HAD15M16), EC 4.2.1.59
   15-methyl-3-hydroxy-hexa-decanoyl-ACP → 15-methyl-trans-hexa-dec-2-enoyl-ACP + H2O  (cytosol)
   MetaNetX MNXR27680

26. 15-methyl-trans-hexa-dec-2-enoyl-ACPNAD+ oxidoreductase (A-specific) (EAR15M16x), EC 1.3.1.9
   15-methyl-trans-hexa-dec-2-enoyl-ACP + H+ + NADH → 15-methyl-hexa-decanoyl-ACP + NAD+  (cytosol)
   Genes: ECPA42_RS15590
   MetaNetX MNXR27718

27. 4-methyl-3-oxo-hexanoyl-ACPmalonyl-[acyl-carrier-protein] C-acyltransferase (decarboxylating) (3OAS4M3O6), EC 2.3.1.41
   2-methylbutanoyl-ACP,2-methylbutyryl-ACP + H+ + Malonyl-[acyl-carrier protein] → 4-methyl-3-oxo-hexanoyl-ACP + acyl carrier protein + CO2  (cytosol)
   Genes: (ECPA42_RS18275 or ECPA42_RS17485) and ECPA42_RS17505
   MetaNetX MNXR47554

28. 4-methyl-3-oxo-hexanoyl-ACPNADP+ oxidoreductase (3OAR4M6), EC 1.1.1.100
   4-methyl-3-oxo-hexanoyl-ACP + H+ + NADPH ⇌ 4-methyl-3-hydroxy-hexanoyl-ACP + NADP+  (cytosol)
   Genes: ECPA42_RS17495 or ECPA42_RS18295
   MetaNetX MNXR27634

29. 4-methyl-3-hydroxy-hexanoyl-ACP hydro-lyase (3HAD4M6), EC 4.2.1.59
   4-methyl-3-hydroxy-hexanoyl-ACP → 4-methyl-trans-hex-2-enoyl-ACP + H2O  (cytosol)
   MetaNetX MNXR27635

30. 4-methyl-trans-hex-2-enoyl-ACPNAD+ oxidoreductase (A-specific) (EAR4M6x), EC 1.3.1.9
   4-methyl-trans-hex-2-enoyl-ACP + H+ + NADH → 4-methyl-hexanoyl-ACP + NAD+  (cytosol)
   Genes: ECPA42_RS15590
   MetaNetX MNXR27707

31. 4-methyl-hexanoyl-ACPmalonyl-[acyl-carrier-protein] C-acyltransferase (decarboxylating) (3OAS4M6), EC 2.3.1.41
   4-methyl-hexanoyl-ACP + H+ + Malonyl-[acyl-carrier protein] → 6-methyl-3-oxo-octanoyl-ACP + acyl carrier protein + CO2  (cytosol)
   Genes: (ECPA42_RS17485 or ECPA42_RS18275) and ECPA42_RS17505
   MetaNetX MNXR47555

32. 6-methyl-3-oxo-octanoyl-ACPNADP+ oxidoreductase (3OAR6M8), EC 1.1.1.100
   6-methyl-3-oxo-octanoyl-ACP + H+ + NADPH ⇌ 6-methyl-3-hydroxy-octanoyl-ACP + NADP+  (cytosol)
   Genes: ECPA42_RS18295 or ECPA42_RS17495
   MetaNetX MNXR27638

33. 6-methyl-3-hydroxy-octanoyl-ACP hydro-lyase (3HAD6M8), EC 4.2.1.59
   6-methyl-3-hydroxy-octanoyl-ACP → 6-methyl-trans-oct-2-enoyl-ACP + H2O  (cytosol)
   MetaNetX MNXR27639

34. 6-methyl-trans-oct-2-enoyl-ACPNAD+ oxidoreductase (A-specific) (EAR6M8x), EC 1.3.1.9
   6-methyl-trans-oct-2-enoyl-ACP + H+ + NADH → 6-methyl-octanoyl-ACP + NAD+  (cytosol)
   Genes: ECPA42_RS15590
   MetaNetX MNXR27708

35. 6-methyl-octanoyl-ACPmalonyl-[acyl-carrier-protein] C-acyltransferase (decarboxylating) (3OAS6M8), EC 2.3.1.41
   6-methyl-octanoyl-ACP + H+ + Malonyl-[acyl-carrier protein] → 8-methyl-3-oxo-decanoyl-ACP + acyl carrier protein + CO2  (cytosol)
   Genes: ECPA42_RS17505 and (ECPA42_RS18275 or ECPA42_RS17485)
   MetaNetX MNXR47556

36. 8-methyl-3-oxo-decanoyl-ACPNADP+ oxidoreductase (3OAR8M10), EC 1.1.1.100
   8-methyl-3-oxo-decanoyl-ACP + H+ + NADPH ⇌ 8-methyl-3-hydroxy-decanoyl-ACP + NADP+  (cytosol)
   Genes: ECPA42_RS18295 or ECPA42_RS17495
   MetaNetX MNXR27642

37. 8-methyl-3-hydroxy-decanoyl-ACP hydro-lyase (3HAD8M10), EC 4.2.1.59
   8-methyl-3-hydroxy-decanoyl-ACP → 8-methyl-trans-dec-2-enoyl-ACP + H2O  (cytosol)
   MetaNetX MNXR27643

38. 8-methyl-trans-dec-2-enoyl-ACPNAD+ oxidoreductase (A-specific) (EAR8M10x), EC 1.3.1.9
   8-methyl-trans-dec-2-enoyl-ACP + H+ + NADH → 8-methyl-decanoyl-ACP + NAD+  (cytosol)
   Genes: ECPA42_RS15590
   MetaNetX MNXR27709

39. 8-methyl-decanoyl-ACPmalonyl-[acyl-carrier-protein] C-acyltransferase (decarboxylating) (3OAS8M10), EC 2.3.1.41
   8-methyl-decanoyl-ACP + H+ + Malonyl-[acyl-carrier protein] → 10-methyl-3-oxo-dodecanoyl-ACP + acyl carrier protein + CO2  (cytosol)
   Genes: ECPA42_RS17505 and (ECPA42_RS18275 or ECPA42_RS17485)
   MetaNetX MNXR47557

40. 10-methyl-3-oxo-dodecanoyl-ACPNADP+ oxidoreductase (3OAR10M12), EC 1.1.1.100
   10-methyl-3-oxo-dodecanoyl-ACP + H+ + NADPH ⇌ 10-methyl-3-hydroxy-dodecanoyl-ACP + NADP+  (cytosol)
   Genes: ECPA42_RS18295 or ECPA42_RS17495
   MetaNetX MNXR27646

41. 10-methyl-3-hydroxy-dodecanoyl-ACP hydro-lyase (3HAD10M12), EC 4.2.1.59
   10-methyl-3-hydroxy-dodecanoyl-ACP → 10-methyl-trans-dodec-2-enoyl-ACP + H2O  (cytosol)
   MetaNetX MNXR27647

42. 10-methyl-trans-dodec-2-enoyl-ACPNAD+ oxidoreductase (A-specific) (EAR10M12x), EC 1.3.1.9
   10-methyl-trans-dodec-2-enoyl-ACP + H+ + NADH → 10-methyl-dodecanoyl-ACP + NAD+  (cytosol)
   Genes: ECPA42_RS15590
   MetaNetX MNXR27710

43. 10-methyl-dodecanoyl-ACPmalonyl-[acyl-carrier-protein] C-acyltransferase (decarboxylating) (3OAS10M12), EC 2.3.1.41
   10-methyl-dodecanoyl-ACP + H+ + Malonyl-[acyl-carrier protein] → 12-methyl-3-oxo-tetra-decanoyl-ACP + acyl carrier protein + CO2  (cytosol)
   Genes: ECPA42_RS17505 and (ECPA42_RS17485 or ECPA42_RS18275)
   MetaNetX MNXR47558

44. 12-methyl-3-oxo-tetra-decanoyl-ACPNADP+ oxidoreductase (3OAR12M14), EC 1.1.1.100
   12-methyl-3-oxo-tetra-decanoyl-ACP + H+ + NADPH ⇌ 12-methyl-3-hydroxy-tetra-decanoyl-ACP + NADP+  (cytosol)
   Genes: ECPA42_RS18295 or ECPA42_RS17495
   MetaNetX MNXR27650

45. 12-methyl-3-hydroxy-tetra-decanoyl-ACP hydro-lyase (3HAD12M14), EC 4.2.1.59
   12-methyl-3-hydroxy-tetra-decanoyl-ACP → 12-methyl-trans-tetra-dec-2-enoyl-ACP + H2O  (cytosol)
   MetaNetX MNXR27651

46. 12-methyl-trans-tetra-dec-2-enoyl-ACPNAD+ oxidoreductase (A-specific) (EAR12M14x), EC 1.3.1.9
   12-methyl-trans-tetra-dec-2-enoyl-ACP + H+ + NADH → 12-methyl-tetra-decanoyl-ACP + NAD+  (cytosol)
   Genes: ECPA42_RS15590
   MetaNetX MNXR27711

47. 12-methyl-tetra-decanoyl-ACPmalonyl-[acyl-carrier-protein] C-acyltransferase (decarboxylating) (3OAS12M14), EC 2.3.1.41
   12-methyl-tetra-decanoyl-ACP + H+ + Malonyl-[acyl-carrier protein] → 14-methyl-3-oxo-hexa-decanoyl-ACP + acyl carrier protein + CO2  (cytosol)
   Genes: (ECPA42_RS17485 or ECPA42_RS18275) and ECPA42_RS17505
   MetaNetX MNXR47559

48. 14-methyl-3-oxo-hexa-decanoyl-ACPNADP+ oxidoreductase (3OAR14M16), EC 1.1.1.100
   14-methyl-3-oxo-hexa-decanoyl-ACP + H+ + NADPH ⇌ 14-methyl-3-hydroxy-hexa-decanoyl-ACP + NADP+  (cytosol)
   Genes: ECPA42_RS18295 or ECPA42_RS17495
   MetaNetX MNXR27654

49. 14-methyl-3-hydroxy-hexa-decanoyl-ACP hydro-lyase (3HAD14M16), EC 4.2.1.59
   14-methyl-3-hydroxy-hexa-decanoyl-ACP → 14-methyl-trans-hexa-dec-2-enoyl-ACP + H2O  (cytosol)
   MetaNetX MNXR27655

50. 14-methyl-trans-hexa-dec-2-enoyl-ACPNAD+ oxidoreductase (A-specific) (EAR14M16x), EC 1.3.1.9
   14-methyl-trans-hexa-dec-2-enoyl-ACP + H+ + NADH → 14-methyl-hexa-decanoyl-ACP + NAD+  (cytosol)
   Genes: ECPA42_RS15590
   MetaNetX MNXR27712

51. 10-methyl-trans-undec-2-enoyl-ACPNAD+ oxidoreductase (A-specific) (EAR10M11x), EC 1.3.1.9
   10-methyl-trans-undec-2-enoyl-ACP + H+ + NADH → 10-methyl-undecanoyl-ACP + NAD+  (cytosol)
   Genes: ECPA42_RS15590
   MetaNetX MNXR27722

52. 10-methyl-undecanoyl-ACPmalonyl-[acyl-carrier-protein] C-acyltransferase (decarboxylating) (3OAS10M11), EC 2.3.1.41
   10-methyl-undecanoyl-ACP + H+ + Malonyl-[acyl-carrier protein] → 12-methyl-3-oxo-tridecanoyl-ACP + acyl carrier protein + CO2  (cytosol)
   Genes: (ECPA42_RS17485 or ECPA42_RS18275) and ECPA42_RS17505
   MetaNetX MNXR47572

53. 12-methyl-3-oxo-tridecanoyl-ACPNADP+ oxidoreductase (3OAR12M13), EC 1.1.1.100
   12-methyl-3-oxo-tridecanoyl-ACP + H+ + NADPH ⇌ 12-methyl-3-hydroxy-tridecanoyl-ACP + NADP+  (cytosol)
   Genes: ECPA42_RS17495 or ECPA42_RS18295
   MetaNetX MNXR27700

54. 12-methyl-trans-tridec-2-enoyl-ACPNAD+ oxidoreductase (A-specific) (EAR12M13x), EC 1.3.1.9
   12-methyl-trans-tridec-2-enoyl-ACP + H+ + NADH → 12-methyl-tridecanoyl-ACP + NAD+  (cytosol)
   Genes: ECPA42_RS15590
   MetaNetX MNXR27723

55. 12-methyl-tridecanoyl-ACPmalonyl-[acyl-carrier-protein] C-acyltransferase (decarboxylating) (3OAS12M13), EC 2.3.1.41
   12-methyl-tridecanoyl-ACP + H+ + Malonyl-[acyl-carrier protein] → 14-methyl-3-oxo-pentadecanoyl-ACP + acyl carrier protein + CO2  (cytosol)
   Genes: (ECPA42_RS18275 or ECPA42_RS17485) and ECPA42_RS17505
   MetaNetX MNXR47573

56. 14-methyl-3-oxo-pentadecanoyl-ACPNADP+ oxidoreductase (3OAR14M15), EC 1.1.1.100
   14-methyl-3-oxo-pentadecanoyl-ACP + H+ + NADPH ⇌ 14-methyl-3-hydroxy-pentadecanoyl-ACP + NADP+  (cytosol)
   Genes: ECPA42_RS17495 or ECPA42_RS18295
   MetaNetX MNXR27704

57. 14-methyl-trans-pentadec-2-enoyl-ACPNAD+ oxidoreductase (A-specific) (EAR14M15x), EC 1.3.1.9
   14-methyl-trans-pentadec-2-enoyl-ACP + H+ + NADH → 14-methyl-pentadecanoyl-ACP + NAD+  (cytosol)
   Genes: ECPA42_RS15590
   MetaNetX MNXR27724

58. 4-methyl-trans-pent-2-enoyl-ACPNAD+ oxidoreductase (A-specific) (EAR4M5x), EC 1.3.1.9
   4-methyl-trans-pent-2-enoyl-ACP + H+ + NADH → 4-methyl-pentanoyl-ACP + NAD+  (cytosol)
   Genes: ECPA42_RS15590
   MetaNetX MNXR27719

59. 4-methyl-pentanoyl-ACPmalonyl-[acyl-carrier-protein] C-acyltransferase (decarboxylating) (3OAS4M5), EC 2.3.1.41
   4-methyl-pentanoyl-ACP + H+ + Malonyl-[acyl-carrier protein] → 6-methyl-3-oxo-heptanoyl-ACP + acyl carrier protein + CO2  (cytosol)
   Genes: (ECPA42_RS17485 or ECPA42_RS18275) and ECPA42_RS17505
   MetaNetX MNXR47569

60. 6-methyl-3-oxo-heptanoyl-ACPNADP+ oxidoreductase (3OAR6M7), EC 1.1.1.100
   6-methyl-3-oxo-heptanoyl-ACP + H+ + NADPH ⇌ 6-methyl-3-hydroxy-heptanoyl-ACP + NADP+  (cytosol)
   Genes: ECPA42_RS18295 or ECPA42_RS17495
   MetaNetX MNXR27688

61. 6-methyl-trans-hept-2-enoyl-ACPNAD+ oxidoreductase (A-specific) (EAR6M7x), EC 1.3.1.9
   6-methyl-trans-hept-2-enoyl-ACP + H+ + NADH → 6-methyl-heptanoyl-ACP + NAD+  (cytosol)
   Genes: ECPA42_RS15590
   MetaNetX MNXR27720

62. 6-methyl-heptanoyl-ACPmalonyl-[acyl-carrier-protein] C-acyltransferase (decarboxylating) (3OAS6M7), EC 2.3.1.41
   6-methyl-heptanoyl-ACP + H+ + Malonyl-[acyl-carrier protein] → 8-methyl-3-oxo-nonanoyl-ACP + acyl carrier protein + CO2  (cytosol)
   Genes: ECPA42_RS17505 and (ECPA42_RS17485 or ECPA42_RS18275)
   MetaNetX MNXR47570

63. 8-methyl-3-oxo-nonanoyl-ACPNADP+ oxidoreductase (3OAR8M9), EC 1.1.1.100
   8-methyl-3-oxo-nonanoyl-ACP + H+ + NADPH ⇌ 8-methyl-3-hydroxy-nonanoyl-ACP + NADP+  (cytosol)
   Genes: ECPA42_RS17495 or ECPA42_RS18295
   MetaNetX MNXR27692

64. 8-methyl-trans-non-2-enoyl-ACPNAD+ oxidoreductase (A-specific) (EAR8M9x), EC 1.3.1.9
   8-methyl-trans-non-2-enoyl-ACP + H+ + NADH → 8-methyl-nonanoyl-ACP + NAD+  (cytosol)
   Genes: ECPA42_RS15590
   MetaNetX MNXR27721

65. 8-methyl-nonanoyl-ACPmalonyl-[acyl-carrier-protein] C-acyltransferase (decarboxylating) (3OAS8M9), EC 2.3.1.41
   8-methyl-nonanoyl-ACP + H+ + Malonyl-[acyl-carrier protein] → 10-methyl-3-oxo-undecanoyl-ACP + acyl carrier protein + CO2  (cytosol)
   Genes: (ECPA42_RS17485 or ECPA42_RS18275) and ECPA42_RS17505
   MetaNetX MNXR47571

66. 10-methyl-3-oxo-undecanoyl-ACPNADP+ oxidoreductase (3OAR10M11), EC 1.1.1.100
   10-methyl-3-oxo-undecanoyl-ACP + H+ + NADPH ⇌ 10-methyl-3-hydroxy-undecanoyl-ACP + NADP+  (cytosol)
   Genes: ECPA42_RS18295 or ECPA42_RS17495
   MetaNetX MNXR27696

67. 3-hydroxyacyl-CoA dehydratase (3-hydroxyisobutyryl-CoA) (ECOAH12), EC 4.2.1.17
   2-Methylprop-2-enoyl-CoA + H2O → (S)-3-Hydroxyisobutyryl-CoA  (cytosol)
   Genes: ECPA42_RS09835 or ECPA42_RS02095
   MetaNetX MNXR32870

68. 2-Methylprop-2-enoyl-CoA (2-Methylbut-2-enoyl-CoA) (ECOAH9), EC 4.2.1.17
   2-methylcrotonoyl-CoA(4-) + H2O ⇌ (2S,3S)-3-hydroxy-2-methylbutanoyl-CoA(4-)  (cytosol)
   Genes: ECPA42_RS09835 or ECPA42_RS02095
   MetaNetX MNXR1873

69. 3-hydroxyacyl-CoA dehydrogenase (2-Methylacetoacetyl-CoA) (HACD9), EC 1.1.1.35
   (2S,3S)-3-hydroxy-2-methylbutanoyl-CoA(4-) + NAD+ ⇌ 2-methylacetoacetyl-CoA(4-) + H+ + NADH  (cytosol)
   Genes: unknown gene and (ECPA42_RS09835 or ECPA42_RS02095)
   MetaNetX MNXR2909

70. Fatty-Acid- Coenzyme A Ligase (Tetradecanoate) (FACOAL140i), EC 6.2.1.3
   ATP + CoA + tetradecanoate (n-C14:0) → AMP + Diphosphate + Tetradecanoyl-CoA (n-C14:0CoA)  (cytosol)
   Genes: ECPA42_RS12915

71. C160 Fatty Acid Activation (FACOAL160i), EC 6.2.1.3
   ATP + CoA + Hexadecanoate (n-C16:0) → AMP + Palmitoyl-CoA (n-C16:0CoA) + Diphosphate  (cytosol)
   Genes: ECPA42_RS12915

72. Fatty-Acid- Coenzyme A Ligase (Hexadecenoate) (FACOAL161)
   ATP + CoA + Hexadecenoate (n-C16:1) ⇌ AMP + Hexadecenoyl-CoA (n-C16:1CoA) + Diphosphate  (cytosol)
   Genes: ECPA42_RS12915
   MetaNetX MNXR99156

73. C180 Fatty Acid Activation (FACOAL180i), EC 6.2.1.3
   ATP + CoA + octadecanoate (n-C18:0) → AMP + Diphosphate + Stearoyl-CoA (n-C18:0CoA)  (cytosol)
   Genes: ECPA42_RS12915

74. C181 Fatty Acid Activation (FACOAL181i), EC 6.2.1.3
   ATP + CoA + octadecenoate (n-C18:1) → AMP + Octadecenoyl-CoA (n-C18:1CoA) + Diphosphate  (cytosol)
   Genes: ECPA42_RS12915

75. fatty-acid--CoA ligase (ANTEISO15) (FACOALAI15), EC 6.2.1.3
   ATP + CoA + Fatty acid (Anteiso-C15:0) ⇌ fa4coa,Anteiso-C15:0 CoA Anteisopentadecanoyl-CoA + AMP + Diphosphate  (cytosol)
   Genes: ECPA42_RS12915
   MetaNetX MNXR27602

76. fatty-acid--CoA ligase (ANTEISO17) (FACOALAI17), EC 6.2.1.3
   ATP + CoA + Fatty acid (Anteiso-C17:0) ⇌ fa12coa,Anteiso-C17:0 CoA Anteisoheptadecanoyl-CoA + AMP + Diphosphate  (cytosol)
   Genes: ECPA42_RS12915
   MetaNetX MNXR27605

77. fatty-acid--CoA ligase (ISO14) (FACOALI14), EC 6.2.1.3
   ATP + CoA + Fatty acid (Iso-C14:0) ⇌ AMP + fa1coa,Iso-C14:0 CoA Isotetradecanoyl-CoA + Diphosphate  (cytosol)
   Genes: ECPA42_RS12915
   MetaNetX MNXR27601

78. fatty-acid--CoA ligase (ISO15) (FACOALI15), EC 6.2.1.3
   ATP + CoA + Fatty acid (Iso-C15:0) ⇌ AMP + fa3coa,Iso-C15:0 CoA Isopentadecanoyl-CoA + Diphosphate  (cytosol)
   Genes: ECPA42_RS12915
   MetaNetX MNXR27603

79. fatty-acid--CoA ligase (ISO16) (FACOALI16), EC 6.2.1.3
   ATP + CoA + Fatty acid (iso-C16:0) ⇌ AMP + fa6coa,Iso-C16:0 CoA Isohexadecanoyl-CoA + Diphosphate  (cytosol)
   Genes: ECPA42_RS12915
   MetaNetX MNXR27604

80. fatty-acid--CoA ligase (ISO17) (FACOALI17), EC 6.2.1.3
   ATP + CoA + Fatty acid (Iso-C17:0) ⇌ AMP + fa11coa, Iso-C17:0 CoA Isoheptadecanoyl-CoA + Diphosphate  (cytosol)
   Genes: ECPA42_RS12915
   MetaNetX MNXR27606

81. 3-hydroxyacyl-CoA dehydrogenase (acetoacetyl-CoA) (HACD1), EC 1.1.1.35
   Acetoacetyl-CoA + H+ + NADH ⇌ (S)-3-hydroxybutanoyl-CoA(4-) + NAD+  (cytosol)
   Genes: unknown gene and (ECPA42_RS02095 or ECPA42_RS09835)
   MetaNetX MNXR2899

82. 3-hydroxyacyl-CoA dehydratase (3-hydroxybutanoyl-CoA) (ECOAH1), EC 4.2.1.17
   (S)-3-hydroxybutanoyl-CoA(4-) ⇌ crotonoyl-CoA(4-) + H2O  (cytosol)
   Genes: ECPA42_RS02095 or ECPA42_RS09835
   MetaNetX MNXR1863

83. 3-hydroxyacyl-CoA dehydrogenase (3-oxohexanoyl-CoA) (HACD2), EC 1.1.1.35
   3-Oxohexanoyl-CoA + H+ + NADH ⇌ (S)-3-Hydroxyhexanoyl-CoA + NAD+  (cytosol)
   Genes: unknown gene and (ECPA42_RS09835 or ECPA42_RS02095)
   MetaNetX MNXR2901

84. 3-hydroxyacyl-CoA dehydrogenase (3-oxooctanoyl-CoA) (HACD3), EC 1.1.1.35
   3-Oxooctanoyl-CoA + H+ + NADH ⇌ (S)-3-Hydroxyoctanoyl-CoA + NAD+  (cytosol)
   Genes: unknown gene and (ECPA42_RS02095 or ECPA42_RS09835)
   MetaNetX MNXR2902

85. 3-hydroxyacyl-CoA dehydratase (3-hydroxyoctanoyl-CoA) (ECOAH3), EC 4.2.1.17
   (S)-3-Hydroxyoctanoyl-CoA ⇌ H2O + trans-Oct-2-enoyl-CoA  (cytosol)
   Genes: ECPA42_RS02095 or ECPA42_RS09835
   MetaNetX MNXR1867

86. 3-hydroxyacyl-CoA dehydrogenase (3-oxodecanoyl-CoA) (HACD4), EC 1.1.1.35
   3-Oxodecanoyl-CoA + H+ + NADH ⇌ (S)-3-Hydroxydecanoyl-CoA + NAD+  (cytosol)
   Genes: (ECPA42_RS02095 or ECPA42_RS09835) and unknown gene
   MetaNetX MNXR2903

87. 3-hydroxyacyl-CoA dehydratase (3-hydroxydecanoyl-CoA) (ECOAH4), EC 4.2.1.17
   (S)-3-Hydroxydecanoyl-CoA ⇌ trans-Dec-2-enoyl-CoA + H2O  (cytosol)
   Genes: ECPA42_RS09835 or ECPA42_RS02095
   MetaNetX MNXR1868

88. 3-hydroxyacyl-CoA dehydrogenase (3-oxododecanoyl-CoA) (HACD5), EC 1.1.1.35
   3-Oxododecanoyl-CoA + H+ + NADH ⇌ (S)-3-Hydroxydodecanoyl-CoA + NAD+  (cytosol)
   Genes: unknown gene and (ECPA42_RS02095 or ECPA42_RS09835)
   MetaNetX MNXR2904

89. 3-hydroxyacyl-CoA dehydratase (3-hydroxydodecanoyl-CoA) (ECOAH5), EC 4.2.1.17
   (S)-3-Hydroxydodecanoyl-CoA ⇌ trans-Dodec-2-enoyl-CoA + H2O  (cytosol)
   Genes: ECPA42_RS09835 or ECPA42_RS02095
   MetaNetX MNXR1869

90. 3-hydroxyacyl-CoA dehydrogenase (3-oxotetradecanoyl-CoA) (HACD6), EC 1.1.1.35
   3-Oxotetradecanoyl-CoA + H+ + NADH ⇌ (S)-3-Hydroxytetradecanoyl-CoA + NAD+  (cytosol)
   Genes: unknown gene and (ECPA42_RS09835 or ECPA42_RS02095)
   MetaNetX MNXR2905

91. 3-hydroxyacyl-CoA dehydratase (3-hydroxytetradecanoyl-CoA) (ECOAH6), EC 4.2.1.17
   (S)-3-Hydroxytetradecanoyl-CoA ⇌ H2O + trans-Tetradec-2-enoyl-CoA  (cytosol)
   Genes: ECPA42_RS09835 or ECPA42_RS02095
   MetaNetX MNXR1870

92. 3-hydroxyacyl-CoA dehydrogenase (3-oxohexadecanoyl-CoA) (HACD7), EC 1.1.1.35
   3-oxopalmitoyl-CoA(4-) + H+ + NADH ⇌ (S)-3-Hydroxyhexadecanoyl-CoA + NAD+  (cytosol)
   Genes: (ECPA42_RS02095 or ECPA42_RS09835) and unknown gene
   MetaNetX MNXR2906

93. 3-hydroxyacyl-CoA dehydratase (3-hydroxyhexadecanoyl-CoA) (ECOAH7), EC 4.2.1.17
   (S)-3-Hydroxyhexadecanoyl-CoA ⇌ H2O + trans-Hexadec-2-enoyl-CoA  (cytosol)
   Genes: ECPA42_RS09835 or ECPA42_RS02095
   MetaNetX MNXR1871

94. 3-hydroxyadipyl-CoA dehydrogenase (NADH) (HADPCOADH3), EC 1.1.1.35
   (3S)-3-Hydroxyadipyl-CoA + NAD+ → H+ + NADH + 3-Oxoadipyl-CoA  (cytosol)
   Genes: unknown gene and (ECPA42_RS09835 or ECPA42_RS02095)
   MetaNetX MNXR60328

95. beta-ketoacyl-ACP synthase (KAS14), EC 2.3.1.41
   Acetyl-ACP + H+ + Malonyl-[acyl-carrier protein] → acyl carrier protein + Acetoacetyl-ACP + CO2  (cytosol)
   Genes: ((ECPA42_RS18275 or ECPA42_RS17485) and ECPA42_RS17505) or ECPA42_RS09915
   MetaNetX MNXR83172

96. 3-oxoacyl-[acyl-carrier-protein] reductase (n-C4:0) (3OAR40), EC 1.1.1.100
   Acetoacetyl-ACP + H+ + NADPH ⇌ (3R)-3-Hydroxyacyl-[acyl-carrier protein] + NADP+  (cytosol)
   Genes: ECPA42_RS17495 or ECPA42_RS18295
   MetaNetX MNXR74285

97. 3-hydroxyacyl-[acyl-carrier-protein] dehydratase (n-C4:0) (3HAD40), EC 4.2.1.59
   (3R)-3-Hydroxyacyl-[acyl-carrier protein] → But-2-enoyl-[acyl-carrier protein] + H2O  (cytosol)
   MetaNetX MNXR71008

98. enoyl-[acyl-carrier-protein] reductase (NADH) (n-C4:0) (EAR40x), EC 1.3.1.9
   But-2-enoyl-[acyl-carrier protein] + H+ + NADH → Butyryl-ACP (n-C4:0ACP) + NAD+  (cytosol)
   Genes: ECPA42_RS15590

99. 3-oxoacyl-[acyl-carrier-protein] synthase (n-C6:0) (3OAS60), EC 2.3.1.41
   Butyryl-ACP (n-C4:0ACP) + H+ + Malonyl-[acyl-carrier protein] → 3-Oxohexanoyl-[acyl-carrier protein] + acyl carrier protein + CO2  (cytosol)
   Genes: (ECPA42_RS17505 and (ECPA42_RS18275 or ECPA42_RS17485)) or ECPA42_RS09915
   MetaNetX MNXR81385

100. 3-oxoacyl-[acyl-carrier-protein] reductase (n-C6:0) (3OAR60), EC 1.1.1.100
   3-Oxohexanoyl-[acyl-carrier protein] + H+ + NADPH ⇌ (R)-3-Hydroxyhexanoyl-[acyl-carrier protein] + NADP+  (cytosol)
   Genes: ECPA42_RS18295 or ECPA42_RS17495
   MetaNetX MNXR68190

101. 3-hydroxyacyl-[acyl-carrier-protein] dehydratase (n-C6:0) (3HAD60), EC 4.2.1.59
   (R)-3-Hydroxyhexanoyl-[acyl-carrier protein] → H2O + trans-Hex-2-enoyl-[acyl-carrier protein]  (cytosol)
   MetaNetX MNXR68177

102. enoyl-[acyl-carrier-protein] reductase (NADH) (n-C6:0) (EAR60x), EC 1.3.1.9
   H+ + NADH + trans-Hex-2-enoyl-[acyl-carrier protein] → Hexanoyl-ACP (n-C6:0ACP) + NAD+  (cytosol)
   Genes: ECPA42_RS15590
   MetaNetX MNXR68780

103. 3-oxoacyl-[acyl-carrier-protein] synthase (n-C8:0) (3OAS80), EC 2.3.1.41
   H+ + Hexanoyl-ACP (n-C6:0ACP) + Malonyl-[acyl-carrier protein] → 3-Oxooctanoyl-[acyl-carrier protein] + acyl carrier protein + CO2  (cytosol)
   Genes: (ECPA42_RS17505 and (ECPA42_RS17485 or ECPA42_RS18275)) or ECPA42_RS09915
   MetaNetX MNXR81386

104. 3-oxoacyl-[acyl-carrier-protein] reductase (n-C8:0) (3OAR80), EC 1.1.1.100
   3-Oxooctanoyl-[acyl-carrier protein] + H+ + NADPH ⇌ (R)-3-Hydroxyoctanoyl-[acyl-carrier protein] + NADP+  (cytosol)
   Genes: ECPA42_RS17495 or ECPA42_RS18295
   MetaNetX MNXR68191

105. 3-hydroxyacyl-[acyl-carrier-protein] dehydratase (n-C8:0) (3HAD80), EC 4.2.1.59
   (R)-3-Hydroxyoctanoyl-[acyl-carrier protein] → H2O + trans-Oct-2-enoyl-[acyl-carrier protein]  (cytosol)
   MetaNetX MNXR68178

106. enoyl-[acyl-carrier-protein] reductase (NADH) (n-C8:0) (EAR80x), EC 1.3.1.9
   H+ + NADH + trans-Oct-2-enoyl-[acyl-carrier protein] → NAD+ + Octanoyl-ACP (n-C8:0ACP)  (cytosol)
   Genes: ECPA42_RS15590
   MetaNetX MNXR68782

107. 3-oxoacyl-[acyl-carrier-protein] synthase (n-C10:0) (3OAS100), EC 2.3.1.41
   H+ + Malonyl-[acyl-carrier protein] + Octanoyl-ACP (n-C8:0ACP) → 3-Oxodecanoyl-[acyl-carrier protein] + acyl carrier protein + CO2  (cytosol)
   Genes: ((ECPA42_RS18275 or ECPA42_RS17485) and ECPA42_RS17505) or ECPA42_RS09915
   MetaNetX MNXR81380

108. 3-oxoacyl-[acyl-carrier-protein] reductase (n-C10:0) (3OAR100), EC 1.1.1.100
   3-Oxodecanoyl-[acyl-carrier protein] + H+ + NADPH ⇌ (R)-3-Hydroxydecanoyl-[acyl-carrier protein] + NADP+  (cytosol)
   Genes: ECPA42_RS17495 or ECPA42_RS18295
   MetaNetX MNXR68183

109. 3-hydroxyacyl-[acyl-carrier-protein] dehydratase (n-C10:0) (3HAD100), EC 4.2.1.59
   (R)-3-Hydroxydecanoyl-[acyl-carrier protein] → H2O + trans-Dec-2-enoyl-[acyl-carrier protein]  (cytosol)
   MetaNetX MNXR68167

110. enoyl-[acyl-carrier-protein] reductase (NADH) (n-C10:0) (EAR100x), EC 1.3.1.9
   H+ + NADH + trans-Dec-2-enoyl-[acyl-carrier protein] → Decanoyl-ACP (n-C10:0ACP) + NAD+  (cytosol)
   Genes: ECPA42_RS15590
   MetaNetX MNXR68768

111. 3-oxoacyl-[acyl-carrier-protein] synthase (n-C12:0) (3OAS120), EC 2.3.1.41
   Decanoyl-ACP (n-C10:0ACP) + H+ + Malonyl-[acyl-carrier protein] → 3-Oxododecanoyl-[acyl-carrier protein] + acyl carrier protein + CO2  (cytosol)
   Genes: ((ECPA42_RS18275 or ECPA42_RS17485) and ECPA42_RS17505) or ECPA42_RS09915
   MetaNetX MNXR81381

112. 3-oxoacyl-[acyl-carrier-protein] reductase (n-C12:0) (3OAR120), EC 1.1.1.100
   3-Oxododecanoyl-[acyl-carrier protein] + H+ + NADPH ⇌ (R)-3-Hydroxydodecanoyl-[acyl-carrier protein] + NADP+  (cytosol)
   Genes: ECPA42_RS17495 or ECPA42_RS18295
   MetaNetX MNXR68184

113. 3-hydroxyacyl-[acyl-carrier-protein] dehydratase (n-C12:0) (3HAD120), EC 4.2.1.59
   (R)-3-Hydroxydodecanoyl-[acyl-carrier protein] → H2O + trans-Dodec-2-enoyl-[acyl-carrier protein]  (cytosol)
   MetaNetX MNXR68168

114. enoyl-[acyl-carrier-protein] reductase (NADH) (n-C12:0) (EAR120x), EC 1.3.1.9
   H+ + NADH + trans-Dodec-2-enoyl-[acyl-carrier protein] → Dodecanoyl-ACP (n-C12:0ACP) + NAD+  (cytosol)
   Genes: ECPA42_RS15590
   MetaNetX MNXR68770

115. 3-oxoacyl-[acyl-carrier-protein] synthase (n-C14:0) (3OAS140), EC 2.3.1.41
   Dodecanoyl-ACP (n-C12:0ACP) + H+ + Malonyl-[acyl-carrier protein] → 3-Oxotetradecanoyl-[acyl-carrier protein] + acyl carrier protein + CO2  (cytosol)
   Genes: (ECPA42_RS17505 and (ECPA42_RS18275 or ECPA42_RS17485)) or ECPA42_RS09915
   MetaNetX MNXR81382

116. 3-oxoacyl-[acyl-carrier-protein] reductase (n-C14:0) (3OAR140), EC 1.1.1.100
   3-Oxotetradecanoyl-[acyl-carrier protein] + H+ + NADPH ⇌ (R)-3-Hydroxytetradecanoyl-[acyl-carrier protein] + NADP+  (cytosol)
   Genes: ECPA42_RS18295 or ECPA42_RS17495
   MetaNetX MNXR68185

117. 3-hydroxyacyl-[acyl-carrier-protein] dehydratase (n-C14:0) (3HAD140), EC 4.2.1.59
   (R)-3-Hydroxytetradecanoyl-[acyl-carrier protein] → H2O + trans-Tetradec-2-enoyl-[acyl-carrier protein]  (cytosol)
   MetaNetX MNXR68170

118. enoyl-[acyl-carrier-protein] reductase (NADH) (n-C14:0) (EAR140x), EC 1.3.1.9
   H+ + NADH + trans-Tetradec-2-enoyl-[acyl-carrier protein] → Myristoyl-ACP (n-C14:0ACP) + NAD+  (cytosol)
   Genes: ECPA42_RS15590
   MetaNetX MNXR68773

119. 3-oxoacyl-[acyl-carrier-protein] synthase (n-C16:0) (3OAS160), EC 2.3.1.41
   H+ + Malonyl-[acyl-carrier protein] + Myristoyl-ACP (n-C14:0ACP) → 3-Oxohexadecanoyl-[acyl-carrier protein] + acyl carrier protein + CO2  (cytosol)
   Genes: (ECPA42_RS17505 and (ECPA42_RS17485 or ECPA42_RS18275)) or ECPA42_RS09915
   MetaNetX MNXR81383

120. 3-oxoacyl-[acyl-carrier-protein] reductase (n-C16:0) (3OAR160), EC 1.1.1.100
   3-Oxohexadecanoyl-[acyl-carrier protein] + H+ + NADPH ⇌ R-3-hydroxypalmitoyl-[acyl-carrier protein] + NADP+  (cytosol)
   Genes: ECPA42_RS17495 or ECPA42_RS18295
   MetaNetX MNXR68186

121. 3-hydroxyacyl-[acyl-carrier-protein] dehydratase (n-C16:0) (3HAD160), EC 4.2.1.59
   R-3-hydroxypalmitoyl-[acyl-carrier protein] → H2O + trans-Hexadec-2-enoyl-[acyl-carrier protein]  (cytosol)
   MetaNetX MNXR68172

122. enoyl-[acyl-carrier-protein] reductase (NADH) (n-C16:0) (EAR160x), EC 1.3.1.9
   H+ + NADH + trans-Hexadec-2-enoyl-[acyl-carrier protein] → NAD+ + Palmitoyl-ACP (n-C16:0ACP)  (cytosol)
   Genes: ECPA42_RS15590
   MetaNetX MNXR74372

123. 3-oxoacyl-[acyl-carrier-protein] synthase (n-C18:0) (3OAS180), EC 2.3.1.41
   H+ + Malonyl-[acyl-carrier protein] + Palmitoyl-ACP (n-C16:0ACP) → 3-Oxooctadecanoyl-[acyl-carrier protein] + acyl carrier protein + CO2  (cytosol)
   Genes: ECPA42_RS17505 and (ECPA42_RS18275 or ECPA42_RS17485)
   MetaNetX MNXR79893

124. 3-oxoacyl-[acyl-carrier-protein] reductase (n-C18:0) (3OAR180), EC 1.1.1.100
   3-Oxooctadecanoyl-[acyl-carrier protein] + H+ + NADPH ⇌ (R)-3-Hydroxyoctadecanoyl-[acyl-carrier protein] + NADP+  (cytosol)
   Genes: ECPA42_RS17495 or ECPA42_RS18295
   MetaNetX MNXR27735

125. 3-hydroxyacyl-[acyl-carrier-protein] dehydratase (n-C18:0) (3HAD180), EC 4.2.1.59
   (R)-3-Hydroxyoctadecanoyl-[acyl-carrier protein] → H2O + trans-octadec-2-enoyl-[acyl-carrier protein]  (cytosol)
   MetaNetX MNXR27736

126. enoyl-[acyl-carrier-protein] reductase (NADH) (n-C18:0) (EAR180x), EC 1.3.1.9
   H+ + NADH + trans-octadec-2-enoyl-[acyl-carrier protein] → NAD+ + Octadecanoyl-ACP (n-C18:0ACP)  (cytosol)
   Genes: ECPA42_RS15590
   MetaNetX MNXR27738

Genes: ECPA42_RS17495, ECPA42_RS18295, ECPA42_RS18275, ECPA42_RS17485, ECPA42_RS17505, ECPA42_RS09915, ECPA42_RS15590, ECPA42_RS02095, ECPA42_RS09835, ECPA42_RS12915